GeneralModelUpdatedV2 (HelikarLab/COMO): Drug metabolism (part 1 of 7)
Organism: Homo sapiens
573 reactions and 55 genes.

1. uptake of 1-OH-midazolam-glucuronide into hepatocytes
   1'-OH-midazolam-glucuronide [extracellular space] ⇌ 1'-OH-midazolam-glucuronide [cytosol]
   Evidence: PMID 17498391
   Note: No transport protein identified, however midazolam has high lipophilicity to diffuse accross biological membranes.

2. 1HMDGLUCitr
   1'-OH-midazolam-glucuronide [endoplasmic reticulum] ⇌ 1'-OH-midazolam-glucuronide [cytosol]

3. beta oxidation of 3-S-hydroxy-pravastatin-CoA to tatranor-CoA derivative in hepatocytes, mitochondria, EC 1.3.99.-, 4.2.1.17, 1.1.1.211, 2.3.1.16
   2 H2O + 2 NAD+ + 2 CoA + 2 FAD + 3'-S-hydroxy-pravastatin-CoA → Oxygen + 2 H+ + 2 NADH + 2 Acetyl Coenzyme A + 2 FADH2 + 3'-S-hydroxy-pravastatin-tetranor-CoA  (mitochondrion)
   Genes: (ACADVL) or HADHA or (HADHB)
   Evidence: PMID 1680649
   Note: 3 cycles of beta oxidation pravastatin metabolite in peroxisomes. Since, exact enzyme not identified, both peroxisomal & mitochondrial reactions has been included. Oxygen added to product side for element balancing.

4. 3HPVSTETCOAitm
   3'-S-hydroxy-pravastatin-tetranor-CoA [mitochondrion] ⇌ 3'-S-hydroxy-pravastatin-tetranor-CoA [cytosol]

5. 3HPVSTETCOAitx
   3'-S-hydroxy-pravastatin-tetranor-CoA [peroxisome] ⇌ 3'-S-hydroxy-pravastatin-tetranor-CoA [cytosol]

6. 3HPVSTEThc
   H2O + 3'-S-hydroxy-pravastatin-tetranor-CoA → H+ + CoA + 3'-S-hydroxy-pravastatin-tetranor  (cytosol)

7. efflux of 3-S-hydroxy-pravastatin-tetranor into bile
   H2O [cytosol] + ATP [cytosol] + 3'-S-hydroxy-pravastatin-tetranor [cytosol] → H+ [cytosol] + ADP [cytosol] + Orthophosphate [cytosol] + 3'-S-hydroxy-pravastatin-tetranor [extracellular space]
   Genes: (ABCC2) or ABCG2 or (ABCB11)
   Evidence: PMID 16714062, 17177112
   Note: in contrast to the transporters for exit into hepatic vein not being identified, biliary transporters has been characterized. MRP2, BCRP & BSEP are involved in pravastatin & its metabolites transport into bile.

8. exit of 3-S-hydroxy-pravastatin-tetranor into hepatic vein
   3'-S-hydroxy-pravastatin-tetranor [cytosol] ⇌ 3'-S-hydroxy-pravastatin-tetranor [extracellular space]
   Evidence: PMID 1680649, 11192473, 9804052, 16714062, 18563955
   Note: 12 different pravastatin metabolites has been detected in urine in case of humans, after oral administration of pravastatin. However, for this statin, both urine ; biliary excretion exists. Additionally, pravastatin undergoes extensive enterohepatic circulation, when exit is through biliary route.

9. efflux of 3-OH-acetaminophen into hepatic vein
   H2O [cytosol] + ATP [cytosol] + 3-hydroxy-acetaminophen [cytosol] → H+ [cytosol] + ADP [cytosol] + Orthophosphate [cytosol] + 3-hydroxy-acetaminophen [extracellular space]
   Evidence: PMID 1026559, 11215692
   Note: The urinary metabolites after a therapeutic dose of paracetamol were identified as free paracetamol, paracetamol sulphate, 3-hydroxy-paracetamol-3-sulphate, 3-methoxy-paracetamol sulphate, paracetamol glucuronide, 3-methoxy-paracetamol glucuronide, paracetamol 3-cysteine conjugate ; paracetamol 3-mercapturate.

10. oxidation of 3-alpha-iso-pravastatin to 5,6-epoxy-3-alpha-iso-pravastatin in hepatocytes, EC 1.14.13.-
   Oxygen + H+ + NADPH + 3-alpha-iso-pravastatin → H2O + NADP+ + 5,6-epoxy-3-alpha-iso-pravastatin  (endoplasmic reticulum)
   Genes: CYP3A4
   Evidence: PMID 9929499, 1680649, 9804052, 11192474
   Note: CYP3A4 is involved in formation of hydroxy metabolites. Pravastatin yielded 12 different metabolites in urine, when administered orally.

11. 56EPPVSitr
   5,6-epoxy-3-alpha-iso-pravastatin [endoplasmic reticulum] ⇌ 5,6-epoxy-3-alpha-iso-pravastatin [cytosol]

12. efflux of 5,6-epoxy-3-alpha-iso-pravastatin into bile
   H2O [cytosol] + ATP [cytosol] + 5,6-epoxy-3-alpha-iso-pravastatin [cytosol] → H+ [cytosol] + ADP [cytosol] + Orthophosphate [cytosol] + 5,6-epoxy-3-alpha-iso-pravastatin [extracellular space]
   Genes: (ABCC2) or ABCG2 or (ABCB11)
   Evidence: PMID 16714062, 17177112
   Note: in contrast to the transporters for exit into hepatic vein not being identified, biliary transporters has been characterized. MRP2, BCRP & BSEP are involved in pravastatin & its metabolites transport into bile.

13. exit of 5,6-epoxy-3-alpha-iso-pravastatin into hepatic vein
   5,6-epoxy-3-alpha-iso-pravastatin [cytosol] ⇌ 5,6-epoxy-3-alpha-iso-pravastatin [extracellular space]
   Evidence: PMID 1680649, 11192473, 9804052, 16714062, 18563955
   Note: 12 different pravastatin metabolites has been detected in urine in case of humans, after oral administration of pravastatin. However, for this statin, both urine ; biliary excretion exists. Additionally, pravastatin undergoes extensive enterohepatic circulation, when exit is through biliary route.

14. exit of 5-hydroxy-fluvastatin-glucuronide into hepatic vein for excretion in urine
   5-hydroxy-fluvastatin-glucuronide [cytosol] ⇌ 5-hydroxy-fluvastatin-glucuronide [extracellular space]
   Evidence: PMID 8104114, 11368292
   Note: Minor amounts of the conjugates of 5- ; 6-hydroxy-fluvastatin as well as the 4,5pentanoic acid derivative, the threo-isomer ; the trans-lactone of fluvastatin were detected in plasma.

15. conversion of 6-beta-carboxy simvastatin lactone to acid form, EC 3.1.1.2
   H2O + 6'-beta-carboxy-simvastatin-lactone form → H+ + 6'-beta-carboxy-simvastatin-acid form  (cytosol)
   Genes: PON3
   Evidence: PMID 1976071, 9321523
   Note: 6-beta-carboxy simvastatin acid has 40% inhibitory action as simvastatin acid for HMG-CoA reductase. Also found in biliary excretion.

16. efflux of 6-beta-carboxy-simvastatin-acid form into bile
   H2O [cytosol] + ATP [cytosol] + 6'-beta-carboxy-simvastatin-acid form [cytosol] → H+ [cytosol] + ADP [cytosol] + Orthophosphate [cytosol] + 6'-beta-carboxy-simvastatin-acid form [extracellular space]
   Evidence: PMID 19482594, 16321621, 15497697
   Note: Canalicular excretion of biliary constituents is the rate-limiting step of bile formation since biliary constituents are excreted against high concentration gradients into bile. ABC transporters on the canalicular membrane (facing bile) export drugs into the bile. Overlapping substrate specificities between the uptake transporters (OATP family) ; efflux transporters (MRP family) make the vectorial transport of organic anions highly efficient. Similar transport systems also are present in the intestine, renal tubules, ; endothelial cells of the brain capillaries. Further, ABCB1 has been shown t

17. uptake of 6-beta-hydroxy-lovastatin by hepatocytes
   6'-beta-hydroxy-lovastatin lactone form [extracellular space] ⇌ 6'-beta-hydroxy-lovastatin lactone form [cytosol]
   Evidence: PMID 16714062, 19785645
   Note: all statins currently in market are well absorbed from the intestine. Simvastatin ; lovastatin are lipophylic, cross cell membrane by passive diffusion. Additionally, OATP1A2 transport has been inhibited by lovastatin. Specific hepatic transporter for lovastatin & its metabolite uptake has not been identified.

18. conversion of lactone form of 6-beta-hydroxy-lovastatin to acid form, EC 3.1.1.2
   H2O + 6'-beta-hydroxy-lovastatin lactone form → H+ + 6'-beta-hydroxy-lovastatin-acid form  (cytosol)
   Genes: PON3
   Evidence: PMID 7905377
   Note: The principal route of cytochrome P-450 metabolism in rodents, dog, ; human was hydroxylation at the 6-position. The resulting bioactive 6-hydroxy metabolite, an allylic tertiary carbinol, has been shown to be extremely unstable, undergoing a rapid acid-catalyzed rearrangement to its more stable but inactive 3-hydroxy-iso-i45-isomer.

19. acid catalyzed rearrangement of 6-beta-hydroxy-lovastatin-acid form
   6'-beta-hydroxy-lovastatin-acid form → 3'-hydroxy-iso-delta-4',5'-hydroxy acid form of lovastatin  (cytosol)
   Evidence: PMID 7905377
   Note: The principal route of cytochrome P-450 metabolism in rodents, dog, ; human was hydroxylation at the 6-position. The resulting bioactive 6-hydroxy metabolite, an allylic tertiary carbinol, has been shown to be extremely unstable, undergoing a rapid acid-catalyzed rearrangement to its more stable but inactive 3-hydroxy-iso-i45-isomer.

20. release of 3-hydroxy-iso-delta-4,5-hydroxy acid form of lovastatin into bile
   H2O [cytosol] + ATP [cytosol] + 3'-hydroxy-iso-delta-4',5'-hydroxy acid form of lovastatin [cytosol] → H+ [cytosol] + ADP [cytosol] + Orthophosphate [cytosol] + 3'-hydroxy-iso-delta-4',5'-hydroxy acid form of lovastatin [extracellular space]
   Genes: ABCB1
   Note: for biliary excretion

21. 6HLVSTACIDitr
   6'-beta-hydroxy-lovastatin-acid form [endoplasmic reticulum] ⇌ 6'-beta-hydroxy-lovastatin-acid form [cytosol]

22. 6HLVSTitr
   6'-beta-hydroxy-lovastatin lactone form [endoplasmic reticulum] ⇌ 6'-beta-hydroxy-lovastatin lactone form [cytosol]

23. conversion of 6-beta-hydroxy-methyl simvastatin lactone to acid form, EC 3.1.1.2
   H2O + 6'-beta-hydroxy-methyl-simvastatin-lactone form → H+ + 6'-beta-hydroxy-methyl-simvastatin-acid form  (cytosol)
   Genes: PON3
   Evidence: PMID 1976071, 9321523
   Note: 6-beta-hydroxy-methyl simvastatin acid has 90% inhibitory capacity as simvastatin acid form for HMG-CoA reductase. Also found in biliary excretion.

24. efflux of 6-beta-hydroxy-methyl-simvastatin-acid into bile
   H2O [cytosol] + ATP [cytosol] + 6'-beta-hydroxy-methyl-simvastatin-acid form [cytosol] → H+ [cytosol] + ADP [cytosol] + Orthophosphate [cytosol] + 6'-beta-hydroxy-methyl-simvastatin-acid form [extracellular space]
   Evidence: PMID 19482594, 16321621, 15497697
   Note: Canalicular excretion of biliary constituents is the rate-limiting step of bile formation since biliary constituents are excreted against high concentration gradients into bile. ABC transporters on the canalicular membrane (facing bile) export drugs into the bile. Overlapping substrate specificities between the uptake transporters (OATP family) ; efflux transporters (MRP family) make the vectorial transport of organic anions highly efficient. Similar transport systems also are present in the intestine, renal tubules, ; endothelial cells of the brain capillaries. Further, ABCB1 has been shown t

25. uptake of 6-exomethylene-lovastatin by hepatocytes
   6'-exomethylene-lovastatin lactone form [extracellular space] ⇌ 6'-exomethylene-lovastatin lactone form [cytosol]
   Evidence: PMID 16714062, 19785645
   Note: all statins currently in market are well absorbed from the intestine. Simvastatin ; lovastatin are lipophylic, cross cell membrane by passive diffusion. Additionally, OATP1A2 transport has been inhibited by lovastatin. Specific hepatic transporter for lovastatin & its metabolite uptake has not been identified.

26. conversion of lactone form of 6-exomethylene-lovastatin to acid form, EC 3.1.1.2
   H2O + 6'-exomethylene-lovastatin lactone form → H+ + 6'-exomethylene-lovastatin-acid form  (cytosol)
   Genes: PON3
   Evidence: PMID 9929499, 15772423, 1929403
   Note: lovastatin is a pro-drug ; is converted from its lactone form to its active open acid form by esterases. Bulky drug substrates such as lovastatin, spironolactone, ; canrenone were hydrolyzed only by PON3. This active form of lovastatin, i.e., hydroxy acid is the potent inhibitor of HMG-CoA reductase (E.C. 1.1.1.34), there by, inhibiting cholesterol biosynthesis (PMID: 1929403).

27. release of 6-exomethylene-lovastatin-acid form into bile
   H2O [cytosol] + ATP [cytosol] + 6'-exomethylene-lovastatin-acid form [cytosol] → H+ [cytosol] + ADP [cytosol] + Orthophosphate [cytosol] + 6'-exomethylene-lovastatin-acid form [extracellular space]
   Genes: ABCB1
   Note: for biliary excretion

28. 6MELVACIDitr
   6'-exomethylene-lovastatin-acid form [endoplasmic reticulum] ⇌ 6'-exomethylene-lovastatin-acid form [cytosol]

29. 6MELVSTitr
   6'-exomethylene-lovastatin lactone form [endoplasmic reticulum] ⇌ 6'-exomethylene-lovastatin lactone form [cytosol]

30. exit of 6-hydroxy-fluvastatin-glucuronide into hepatic vein for excretion in urine
   6-hydroxy-fluvastatin-glucuronide [cytosol] ⇌ 6-hydroxy-fluvastatin-glucuronide [extracellular space]
   Evidence: PMID 8104114, 11368292
   Note: Minor amounts of the conjugates of 5- ; 6-hydroxy-fluvastatin as well as the 4,5pentanoic acid derivative, the threo-isomer ; the trans-lactone of fluvastatin were detected in plasma.

31. efflux of 6-hydroxy-fluvastatin into bile for excretion into faeces
   H2O [cytosol] + ATP [cytosol] + 6-hydroxy-fluvastatin [cytosol] → H+ [cytosol] + ADP [cytosol] + Orthophosphate [cytosol] + 6-hydroxy-fluvastatin [extracellular space]
   Evidence: PMID 16046661, 16026004, 11368292
   Note: exact ABC transporter not known, but active transport is involved. Biliary transport system involves ATP dependant transporters. Fluvastatin ; its major metabolites are eliminated  primarily via the bile ; recovered in the faeces, with 92  10% of a 10mg oral radiolabelled fluvastatin dose being excreted in the faeces ; 4.9  1.6% in the urine. The predominant metabolites detected in the faeces after single ; multiple oral doses were 5-hydroxy-fluvastatin, 6-hydroxy-fluvastatin ; des-isopropyl-fluvastatin.

32. oxidation of 3-alpha-iso-pravastatin to 7-hydroxy-3-alpha-iso-pravastatin in hepatocytes, EC 1.14.13.-
   Oxygen + H+ + NADPH + 3-alpha-iso-pravastatin → H2O + NADP+ + 7-hydroxy-3-alpha-iso-pravastatin  (endoplasmic reticulum)
   Genes: CYP3A4
   Evidence: PMID 9929499, 1680649, 9804052, 11192474
   Note: CYP3A4 is involved in formation of hydroxy metabolites. Pravastatin yielded 12 different metabolites in urine, when administered orally.

33. 7HPVSitr
   7-hydroxy-3-alpha-iso-pravastatin [endoplasmic reticulum] ⇌ 7-hydroxy-3-alpha-iso-pravastatin [cytosol]

34. efflux of 7-hydroxy-3-alpha-iso-pravastatin into bile
   H2O [cytosol] + ATP [cytosol] + 7-hydroxy-3-alpha-iso-pravastatin [cytosol] → H+ [cytosol] + ADP [cytosol] + Orthophosphate [cytosol] + 7-hydroxy-3-alpha-iso-pravastatin [extracellular space]
   Genes: (ABCC2) or ABCG2 or (ABCB11)
   Evidence: PMID 16714062, 17177112
   Note: in contrast to the transporters for exit into hepatic vein not being identified, biliary transporters has been characterized. MRP2, BCRP & BSEP are involved in pravastatin & its metabolites transport into bile.

35. exit of 7-hydroxy-3-alpha-iso-pravastatin into hepatic vein
   7-hydroxy-3-alpha-iso-pravastatin [cytosol] ⇌ 7-hydroxy-3-alpha-iso-pravastatin [extracellular space]
   Evidence: PMID 1680649, 11192473, 9804052, 16714062, 18563955
   Note: 12 different pravastatin metabolites has been detected in urine in case of humans, after oral administration of pravastatin. However, for this statin, both urine ; biliary excretion exists. Additionally, pravastatin undergoes extensive enterohepatic circulation, when exit is through biliary route.

36. uptake of allopurinol by the enterocytes
   H+ [extracellular space] + allopurinol [extracellular space] → H+ [cytosol] + allopurinol [cytosol]
   Genes: SLC28A3
   Evidence: PMID 17655371
   Note: concentrative nuceloside transporters transport nucleosides ; their derivatives like allopurinol ; 5-flurouracil, ; are located at the apical surface of the enterocytes

37. oxidation of allopurinol to oxypurinol in hepatocytes, EC 1.17.3.2, 1.2.3.1
   H2O + Oxygen + allopurinol → Hydrogen Peroxide + oxypurinol  (cytosol)
   Genes: (XDH) or (AOX1)
   Evidence: PMID 17655371
   Note: catalyzed by xanthine oxidase or aldehyde oxidoreductase. Approximately 90mg of oxypurinol formed from 100mg of allopurinol.

38. conjugation of oxypurinol to oxypurinol-1-riboside
   oxypurinol + udp-ribose → H+ + Uridine Diphosphate + oxypurinol-1-riboside  (cytosol)
   Evidence: PMID 17655371
   Note: conjugation with ribose, via participation of udp-ribose, occurs non-enzymatically. One proton added to product side for element & charge balance.

39. release of oxypurinol-1-riboside into hepatic vein
   oxypurinol-1-riboside [cytosol] ⇌ oxypurinol-1-riboside [extracellular space]
   Evidence: PMID 17655371
   Note: no gene identified for this transport. However, the ribosides of allopurinol ; oxypurinol, are excreted in urine ;, like oxypurinol, they should accumulate in patients with renal failure. There are, however, no data on the CLR values of the ribosides.

40. conjugation of oxypurinol to oxypurinol-7-riboside
   oxypurinol + udp-ribose → H+ + Uridine Diphosphate + oxypurinol-7-riboside  (cytosol)
   Evidence: PMID 17655371
   Note: conjugation with ribose, via participation of udp-ribose, occurs non-enzymatically. One proton added to product side for element & charge balance.

41. release of oxypurinol-7-riboside into hepatic vein
   oxypurinol-7-riboside [cytosol] ⇌ oxypurinol-7-riboside [extracellular space]
   Evidence: PMID 17655371
   Note: no gene identified for this transport. However, the ribosides of allopurinol ; oxypurinol, are excreted in urine ;, like oxypurinol, they should accumulate in patients with renal failure. There are, however, no data on the CLR values of the ribosides.

42. uptake of oxypurinol by hepatocytes
   oxypurinol [extracellular space] ⇌ oxypurinol [cytosol]
   Genes: SLC22A7
   Evidence: PMID 17655371
   Note: OAT2 transporter mediated uptake of drugs at the sinusoidal membrane. Operates in an antiport system, however, counter ion species remains unknown.

43. release of oxypurinol into portal blood
   H+ [cytosol] + oxypurinol [cytosol] ⇌ H+ [extracellular space] + oxypurinol [extracellular space]
   Evidence: PMID 17655371
   Note: release into the portal blood, same as allopurinol

44. uptake of allopurinol by the hepatocytes
   allopurinol [extracellular space] ⇌ allopurinol [cytosol]
   Genes: SLC22A7
   Evidence: PMID 17655371
   Note: OAT2 transporter mediated uptake of drugs at the sinusoidal membrane. Operates in an antiport system, however, counter ion species remains unknown.

45. uptake of allopurinol by the enterocytes
   Sodium [extracellular space] + allopurinol [extracellular space] → Sodium [cytosol] + allopurinol [cytosol]
   Genes: (SLC28A1) or SLC28A2 or (SLC28A3)
   Evidence: PMID 14625347, 17722647
   Note: concentrative nuceloside transporters transport nucleosides ; their derivatives like allopurinol ; 5-flurouracil, ; are located at the apical surface of the enterocytes

46. efflux of AM1Ac-cyclosporine into hepatic vein
   AM1Ac (cyclosporine) [cytosol] ⇌ AM1Ac (cyclosporine) [extracellular space]
   Evidence: PMID 1788988, 8361996, 8595701, 3276417, 9626758
   Note: No transport protein has been identified. Hepatic ABCB1 transporter is inhibited by cyclosporine. In rat studies,  Cyclosporine A entered hepatocytes by passive diffusion ; was secreted by p-glycoprotein (PMID: 9626758).

47. efflux of AM1c-glucuronide into bile
   H2O [cytosol] + ATP [cytosol] + AM1c-glucuronide (cyclosporine) [cytosol] → H+ [cytosol] + ADP [cytosol] + Orthophosphate [cytosol] + AM1c-glucuronide (cyclosporine) [extracellular space]
   Evidence: PMID 8361996, 8595701, 3276417, 1788988, 9626758
   Note: No transport protein has been identified. Hepatic ABCB1 transporter is inhibited by cyclosporine. In rat studies,  Cyclosporine A entered hepatocytes by passive diffusion ; was secreted by p-glycoprotein (PMID: 9626758).

48. release of S-carboxy ibuprofen glucuronide into hepatic vein
   S-carboxy ibuprofen glucuronide [cytosol] ⇌ S-carboxy ibuprofen glucuronide [extracellular space]
   Evidence: PMID 9515184
   Note: In 3 patients with rheumatoid arthritis receiving ibuprofen 600mg  daily for 5 weeks, 44% of the dose was excreted in urine within 24 hours; 8% was excreted as hydroxy buprofen ; 28% as carboxy ibuprofen. In 3 males given an oral dose of ibuprofen 200mg, 25% of the dose was excreted as hydroxy ibuprofen (free ; conjugated), 34% as carboxy ibuprofen (free ; conjugated) ; no unchanged ibuprofen could be detected.

49. exit of deoxy-fluvastatin-dinor into hepatic vein for excretion in urine
   deoxy-fluvastatin-dinor [cytosol] ⇌ deoxy-fluvastatin-dinor [extracellular space]
   Evidence: PMID 8104114, 11368292
   Note: Minor amounts of the conjugates of 5- ; 6-hydroxy-fluvastatin as well as the 4,5pentanoic acid derivative, the threo-isomer ; the trans-lactone of fluvastatin were detected in plasma.

50. efflux of N-desisopropyl-fluvastatin into bile for excretion into faeces
   H2O [cytosol] + ATP [cytosol] + N-desisopropyl-fluvastatin [cytosol] → H+ [cytosol] + ADP [cytosol] + Orthophosphate [cytosol] + N-desisopropyl-fluvastatin [extracellular space]
   Evidence: PMID 16046661, 16026004, 11368292
   Note: exact ABC transporter not known, but active transport is involved. Biliary transport system involves ATP dependant transporters. Fluvastatin ; its major metabolites are eliminated  primarily via the bile ; recovered in the faeces, with 92  10% of a 10mg oral radiolabelled fluvastatin dose being excreted in the faeces ; 4.9  1.6% in the urine. The predominant metabolites detected in the faeces after single ; multiple oral doses were 5-hydroxy-fluvastatin, 6-hydroxy-fluvastatin ; des-isopropyl-fluvastatin.

51. efflux of 31-O-Desmethyl,19-Hydroxy,37, 39-Epoxy-tacrolimus into bile
   H2O [cytosol] + ATP [cytosol] + 31-O-Desmethyl,19-Hydroxy,37, 39-Epoxy-tacrolimus [cytosol] → H+ [cytosol] + ADP [cytosol] + Orthophosphate [cytosol] + 31-O-Desmethyl,19-Hydroxy,37, 39-Epoxy-tacrolimus [extracellular space]
   Evidence: PMID 10348790, 17965516, 12190331, 7534100
   Note: During an 11-day period, 78 to 95% of the oral dose was excreted predominantly in the feces (urinary excretion accounted for less than 3% of total radioactivity). In both urine ; feces, only trace amounts of unchanged drug were detected (0.3 ; 0.5%, respectively) indicating extensive metabolism. These data indicate that bile is the principal route of elimination. Renal clearance accounts for less than 1% of the total body clearance, suggesting that renal impairment is unlikely to affect the disposition of tacrolimus. The metabolites found in blood were demethyl-tacrolimus ; demethyl-hydroxy-ta

52. exit of 31-O-Desmethyl,19-Hydroxy,37, 39-Epoxy-tacrolimus into hepatic vein
   31-O-Desmethyl,19-Hydroxy,37, 39-Epoxy-tacrolimus [cytosol] → 31-O-Desmethyl,19-Hydroxy,37, 39-Epoxy-tacrolimus [extracellular space]
   Evidence: PMID 10348790, 17965516, 12190331, 7534100
   Note: During an 11-day period, 78 to 95% of the oral dose was excreted predominantly in the feces (urinary excretion accounted for less than 3% of total radioactivity). In both urine ; feces, only trace amounts of unchanged drug were detected (0.3 ; 0.5%, respectively) indicating extensive metabolism. These data indicate that bile is the principal route of elimination. Renal clearance accounts for less than 1% of the total body clearance, suggesting that renal impairment is unlikely to affect the disposition of tacrolimus. The metabolites found in blood were demethyl-tacrolimus ; demethyl-hydroxy-ta

53. exit of des-isopropyl-dihydro-fluvastatin-tetranor-glucuronide into hepatic vein for excretion in urine
   des-isopropyl-dihydro-fluvastatin-tetranor-glucuronide [cytosol] ⇌ des-isopropyl-dihydro-fluvastatin-tetranor-glucuronide [extracellular space]
   Evidence: PMID 8104114, 11368292
   Note: Minor amounts of the conjugates of 5- ; 6-hydroxy-fluvastatin as well as the 4,5pentanoic acid derivative, the threo-isomer ; the trans-lactone of fluvastatin were detected in plasma.

54. exit of des-isopropyl-dihydro-fluvastatin-tetranor into hepatic vein for excretion in urine
   des-isopropyl-dihydro-fluvastatin-tetranor [cytosol] ⇌ des-isopropyl-dihydro-fluvastatin-tetranor [extracellular space]
   Evidence: PMID 8104114, 11368292
   Note: Minor amounts of the conjugates of 5- ; 6-hydroxy-fluvastatin as well as the 4,5pentanoic acid derivative, the threo-isomer ; the trans-lactone of fluvastatin were detected in plasma.

55. efflux of glucuronide-conjugate of 3-methoxy-acetaminophen into hepatic vein
   H2O [cytosol] + ATP [cytosol] + glucuronide-conjugate of 3-methoxy-acetaminophen [cytosol] → H+ [cytosol] + ADP [cytosol] + Orthophosphate [cytosol] + glucuronide-conjugate of 3-methoxy-acetaminophen [extracellular space]
   Evidence: PMID 1026559, 11215692
   Note: The urinary metabolites after a therapeutic dose of paracetamol were identified as free paracetamol, paracetamol sulphate, 3-hydroxy-paracetamol-3-sulphate, 3-methoxy-paracetamol sulphate, paracetamol glucuronide, 3-methoxy-paracetamol glucuronide, paracetamol 3-cysteine conjugate ; paracetamol 3-mercapturate.

56. efflux of glucuronide-thiomethyl-acetaminophen conjugate into hepatic vein
   H2O [cytosol] + ATP [cytosol] + glucuronide-thiomethyl-acetaminophen conjugate [cytosol] → H+ [cytosol] + ADP [cytosol] + Orthophosphate [cytosol] + glucuronide-thiomethyl-acetaminophen conjugate [extracellular space]
   Evidence: PMID 1026559, 11215692
   Note: The urinary metabolites after a therapeutic dose of paracetamol were identified as free paracetamol, paracetamol sulphate, 3-hydroxy-paracetamol-3-sulphate, 3-methoxy-paracetamol sulphate, paracetamol glucuronide, 3-methoxy-paracetamol glucuronide, paracetamol 3-cysteine conjugate ; paracetamol 3-mercapturate.

57. uptake of ibuprofen-R into hepatocytes
   Urate [cytosol] + ibuprofen-R [extracellular space] ⇌ Urate [extracellular space] + ibuprofen-R [cytosol]
   Evidence: PMID 9918568, 21389119, 10462545, 18309312, 12883891
   Note: precise transporter has not been identified for heptic uptake. In rats sodium independant uptake is seen. In humans OATP1B1 ; OATP1B3 do not mediate ibuprofen uptake, however, these NSAIDs may influence allosterically the uptake of antibiotics ; statins. OAT1 transporter mediates ibuprofen uptake at the basolateral surface in renal epithelial cells (PMID: 18309312), dectected weakly in liver as well (PMID: 10462545). OAT1 transporter is an antiporter mediating uptake of organic anion (drugs) ; efflux of dicarboxylate ion (uric acid) (PMID: 12883891).

58. thioesterification of ibuprofen_R in hepatocytes, EC 6.2.1.3
   ATP + CoA + ibuprofen-R → AMP + Diphosphate + ibuprofen-CoA-R form  (cytosol)
   Genes: ACSL1
   Evidence: PMID 10725307, 1859831, 8381432, 18988084
   Note: Chiral inversion of ibuprofen from R to S form involves conversion to CoA form, followed by its hydrolysis.

59. chiral conversion of R to S form of iburpofen in hepatocytes, EC 5.1.99.4
   ibuprofen-CoA-R form ⇌ ibuprofen-CoA-S form  (cytosol)
   Genes: AMACR
   Evidence: PMID 8381432, 19949916
   Note: Chiral inversion of ibuprofen from R to S form involves conversion to CoA form, followed by its hydrolysis.

60. hydrolysis of ibuprofen-CoA in hepatocytes, EC 3.1.2.2, 3.1.2.27, 3.1.2.-
   H2O + ibuprofen-CoA-S form → H+ + CoA + ibuprofen-S  (cytosol)
   Genes: (ACOT2) or ACOT4 or ACOT8 or (ACOT11)
   Evidence: PMID 9299485
   Note: Chiral inversion of ibuprofen from R to S form involves conversion to CoA form, followed by its hydrolysis.

61. biliary excretion of ibuprofen from hepatocytes
   H2O [cytosol] + ATP [cytosol] + ibuprofen-S [cytosol] → H+ [cytosol] + ADP [cytosol] + Orthophosphate [cytosol] + ibuprofen-S [extracellular space]
   Evidence: PMID 20032540, 2300543
   Note: Biliary excretion is a major mode of elimination of ibuprofen ; its metabolites in rats (Dietzel et al., 1990) but excretion by this route in humans is much more limited, ; less than 1 per cent of a dose of ibuprofen is excreted in bile in humans (Schneider et al., 1990). Therefore, this neither represents a major route of excretion of ibuprofen nor, if inhibited, is it likely to contribute to the toxicity of ibuprofen. Usually, ABC associated transporters function at the canalicular surface of hepatocytes. MRP4 has been found to be inhibited by ibuprofen (PMID: 20032540). Upon infusion of bil

62. uptake of ibuprofen-S into hepatocytes
   Urate [cytosol] + ibuprofen-S [extracellular space] ⇌ Urate [extracellular space] + ibuprofen-S [cytosol]
   Evidence: PMID 9918568, 21389119, 10462545, 18309312, 12883891
   Note: precise transporter has not been identified for heptic uptake. In rats sodium independant uptake is seen. In humans OATP1B1 ; OATP1B3 do not mediate ibuprofen uptake, however, these NSAIDs may influence allosterically the uptake of antibiotics ; statins. OAT1 transporter mediates ibuprofen uptake at the basolateral surface in renal epithelial cells (PMID: 18309312), dectected weakly in liver as well (PMID: 10462545). OAT1 transporter is an antiporter mediating uptake of organic anion (drugs) ; efflux of dicarboxylate ion (uric acid) (PMID: 12883891).

63. passive diffusion of ibuprofen_S
   ibuprofen-S [extracellular space] ⇌ ibuprofen-S [cytosol]
   Evidence: PMID 20726987
   Note: diffusion of R-ibuprofen into the enterocytes. In rat jejunum, SLC16A1 & hPEPT1 transporters (PMID: 20726987).

64. IBUP Sitr
   ibuprofen-S [cytosol] ⇌ ibuprofen-S [endoplasmic reticulum]

65. glucuronidation of ibuprofen in hepatocytes, EC 2.4.1.17
   Uridine-5'-Diphosphate-Glucuronate + ibuprofen-S → Uridine Diphosphate + ibuprofen acyl glucuronide  (endoplasmic reticulum)
   Genes: (UGT1A3) or UGT1A9 or (UGT2B7)
   Evidence: PMID 21862693, 11154740, 10836148, 20926620
   Note: one of the most important phase 2 drug emtabolic reaction, that is used in easy excretion of the drug. Liver is the most important site for ibuproen glucurnidation. Additionally, ibuprofen-S & R forms can aslo be metabolized to acyl glucosides, however, the exact fate of these is unknown (PMID: 21862693).

66. IBUPGLUCitr
   ibuprofen acyl glucuronide [endoplasmic reticulum] ⇌ ibuprofen acyl glucuronide [cytosol]

67. uptake of ibuprofen acyl glucuronide into hepatocytes
   ibuprofen acyl glucuronide [extracellular space] ⇌ ibuprofen acyl glucuronide [cytosol]
   Note: no evidence foudn for this transport reaction.

68. release of iboprofen acyl glucuronides into the portal blood
   H2O [cytosol] + ATP [cytosol] + ibuprofen acyl glucuronide [cytosol] → H+ [cytosol] + ADP [cytosol] + Orthophosphate [cytosol] + ibuprofen acyl glucuronide [extracellular space]
   Evidence: PMID 19889793
   Note: glucuronides usually exit via ABC transporters located at the basolateral surface of enterocytes. MRP3 has been shown to transport glucuronides for paracetamol. However, for ibuprofen the enzyme is not known.

69. oxidation of S-ibuprofen to 1-hydroxy ibuprofen, EC 1.14.13.-
   Oxygen + H+ + NADPH + ibuprofen-S → H2O + NADP+ + 1-hydroxy S-ibuprofen  (endoplasmic reticulum)
   Genes: CYP2C9
   Evidence: PMID 12296989
   Note: The urinary excretion of these two latter metabolites (i.e., 2-hydroxy-ibuprofen & carboxy-ibuprofen) together with ibuprofen, both free ; conjugated with glucuronic acid, accounts for between 74 ; 86% of an oral dose following the administration of the racemate to man. Other monir metabolites extracted in urine are 1-hydroxy-ibuprofen ; 3-hydroxyibuprofen.

70. glucuronidation of 1-hydroxy ibuprofen, EC 2.4.1.17
   Uridine-5'-Diphosphate-Glucuronate + 1-hydroxy S-ibuprofen → Uridine Diphosphate + 1-hydroxy S-ibuprofen-glucuronide  (endoplasmic reticulum)
   Genes: (UGT1A3) or UGT1A9 or (UGT2B7)
   Evidence: PMID 9515184
   Note: The results demonstrate that the stereoselectivity in glucuronidation. S-(+)-Ibuprofen was preferentially conjugated. Following oral administration of ibuprofen, approximately 80% of the dose is recovered in urine as the hydroxy ; carboxy metabolites, respectively, as a mixture of conjugated ; unconjugated forms.

71. 1HIBUPGLUitr
   1-hydroxy S-ibuprofen-glucuronide [endoplasmic reticulum] ⇌ 1-hydroxy S-ibuprofen-glucuronide [cytosol]

72. release of 1-hydroxy S-ibuprofen-glucuronide into hepatic vein
   1-hydroxy S-ibuprofen-glucuronide [cytosol] ⇌ 1-hydroxy S-ibuprofen-glucuronide [extracellular space]
   Evidence: PMID 9515184
   Note: In 3 patients with rheumatoid arthritis receiving ibuprofen 600mg  daily for 5 weeks, 44% of the dose was excreted in urine within 24 hours; 8% was excreted as hydroxy buprofen ; 28% as carboxy ibuprofen. In 3 males given an oral dose of ibuprofen 200mg, 25% of the dose was excreted as hydroxy ibuprofen (free ; conjugated), 34% as carboxy ibuprofen (free ; conjugated) ; no unchanged ibuprofen could be detected.

73. 1HIBUP Sitr
   1-hydroxy S-ibuprofen [endoplasmic reticulum] ⇌ 1-hydroxy S-ibuprofen [cytosol]

74. release of 1-hydroxy-ibuprofen into hepatic vein
   1-hydroxy S-ibuprofen [cytosol] ⇌ 1-hydroxy S-ibuprofen [extracellular space]
   Evidence: PMID 9515184
   Note: In 3 patients with rheumatoid arthritis receiving ibuprofen 600mg  daily for 5 weeks, 44% of the dose was excreted in urine within 24 hours; 8% was excreted as hydroxy buprofen ; 28% as carboxy ibuprofen. In 3 males given an oral dose of ibuprofen 200mg, 25% of the dose was excreted as hydroxy ibuprofen (free ; conjugated), 34% as carboxy ibuprofen (free ; conjugated) ; no unchanged ibuprofen could be detected.

75. oxidation of S-ibuprofen to 2-hydroxy-ibuprofen in heaptocytes, EC 1.14.13.-, 1.14.14.1
   Oxygen + H+ + NADPH + ibuprofen-S → H2O + NADP+ + 2-hydroxy-S-ibuprofen  (endoplasmic reticulum)
   Genes: (CYP2C9) or CYP2C8 or CYP3A4 or (CYP2C19)
   Evidence: PMID 9296349, 12296989, 18787056
   Note: oxidation of ibuprofen is the major biochemical transformation. Ibuprofen-S prior to metabolism, inhibits cyclooxygenase, ; hence prostagladin synthase (PMID: 9296349). Administration  of the  individual  enantiomers  has  revealed  that  approximately 60%  of a  dose  of  R-ibuprofen  is  inverted  to  S-ibuprofen  in humans  by  virtue  of  its  capability  to  form  a  coenzyme  A conjugate;  there  is  no  significant  S-  to  R-ibuprofen  inversion.  Conjugation  of  ibuprofen  with  glucuronic acid  exhibits  a  significant degree  of  enantioselectivity  in favor  of  S-ibuprofen  but  

76. glucuronidation of S-2-hydroxy ibuprofen, EC 2.4.1.17
   Uridine-5'-Diphosphate-Glucuronate + 2-hydroxy-S-ibuprofen → Uridine Diphosphate + 2-hydroxy S-ibuprofen-glucuronide  (endoplasmic reticulum)
   Genes: (UGT1A3) or UGT1A9 or (UGT2B7)
   Evidence: PMID 9515184
   Note: The results demonstrate that the stereoselectivity in glucuronidation. S-(+)-Ibuprofen was preferentially conjugated. Following oral administration of ibuprofen, approximately 80% of the dose is recovered in urine as the hydroxy ; carboxy metabolites, respectively, as a mixture of conjugated ; unconjugated forms.

77. 2HIBUPGLUC Sitr
   2-hydroxy S-ibuprofen-glucuronide [endoplasmic reticulum] ⇌ 2-hydroxy S-ibuprofen-glucuronide [cytosol]

78. release of 2-hydroxy S-ibuprofen-glucuronide into hepatic vein
   2-hydroxy S-ibuprofen-glucuronide [cytosol] ⇌ 2-hydroxy S-ibuprofen-glucuronide [extracellular space]
   Evidence: PMID 9515184
   Note: In 3 patients with rheumatoid arthritis receiving ibuprofen 600mg  daily for 5 weeks, 44% of the dose was excreted in urine within 24 hours; 8% was excreted as hydroxy buprofen ; 28% as carboxy ibuprofen. In 3 males given an oral dose of ibuprofen 200mg, 25% of the dose was excreted as hydroxy ibuprofen (free ; conjugated), 34% as carboxy ibuprofen (free ; conjugated) ; no unchanged ibuprofen could be detected.

79. 2HIBUP Sitr
   2-hydroxy-S-ibuprofen [endoplasmic reticulum] ⇌ 2-hydroxy-S-ibuprofen [cytosol]

80. release of S-2-hydroxy-ibuprofen into hepatic vein
   2-hydroxy-S-ibuprofen [cytosol] ⇌ 2-hydroxy-S-ibuprofen [extracellular space]
   Evidence: PMID 9515184
   Note: In 3 patients with rheumatoid arthritis receiving ibuprofen 600mg  daily for 5 weeks, 44% of the dose was excreted in urine within 24 hours; 8% was excreted as hydroxy buprofen ; 28% as carboxy ibuprofen. In 3 males given an oral dose of ibuprofen 200mg, 25% of the dose was excreted as hydroxy ibuprofen (free ; conjugated), 34% as carboxy ibuprofen (free ; conjugated) ; no unchanged ibuprofen could be detected.

81. oxidation of S-ibuprofen to 3-hydroxy-ibuprofen in heaptocytes, EC 1.14.13.-, 1.14.14.1
   Oxygen + H+ + NADPH + ibuprofen-S → H2O + NADP+ + 3-hydroxy S-ibuprofen  (endoplasmic reticulum)
   Genes: (CYP2C9) or CYP2C8 or CYP3A4 or (CYP2C19)
   Evidence: PMID 9296349, 18787056
   Note: Taken  together  these  data suggest  that  the  3-hydroxylations  of  ibuprofen  are  almost exclusively  CYP2C9  mediated,  whereas  the  2-hydroxylations  depend  on  other  CYPs,  such  as  CYP2C8.  This conclusion  is  consistent  with  the  high  correlation  between the  3-hydroxylations  but  not  between  the  3-  ;  2- hydroxylations. Collectively, the P450 reaction phenotype data described herein indicated that the respective contributions of  CYP2C9, CYP2C8, CYP3A4 ; CYP2C19 in HLM are ~80%, ~14%, 11%, ; ~5% (3-hydroxylation of (S)-(+)-IBU) (PMID: 18787056).